Glycerophospholipid metabolism in Lactobacillus paracasei BD II (part 2 of 2)
Subsystem of AGORA2 Lactobacillus paracasei BD II, a genome-scale metabolic model of Lactobacillus paracasei BD II, version 2.01. It holds 174 reactions and 58 genes.
Reactions are grouped by the subsystem they have in other AGORA2 strains.

- CTP + H+ + 1,2-diisotetradecanoyl-sn-glycerol 3-phosphate (12-methyl-tridecanoyl, iso-C14) -> CDP-1,2-diisotetradecanoylglycerol (12-methyl-tridecanoyl, iso-C14) + Diphosphate in the cytoplasm. isotetradecanoyl-phosphatidate cytidylyltransferase (EC 2.7.7.41), encoded by WP_003565800.1 or LCBD_RS08720.
- CDP-1,2-diisotetradecanoylglycerol (12-methyl-tridecanoyl, iso-C14) + Glycerol 3-phosphate -> CMP + H+ + Phosphatidylglycerophosphate (12-methyltridecanoyl, iso-C14) in the cytoplasm. isotetradecanoyl-CDPdiacylglycerolsn-glycerol-3-phosphate 3-phosphatidyltransferase (EC 2.7.8.5), encoded by WP_003564171.1 or LCBD_RS05055.
- H2O + Phosphatidylglycerophosphate (12-methyltridecanoyl, iso-C14) -> Phosphatidylglycerol (12-methyltridecanoyl, iso-C14) + phosphate in the cytoplasm. isotetradecanoyl-Phosphatidylglycerophosphate phosphohydrolase (EC 3.1.3.27), encoded by WP_003566812.1.
- Glycerol 3-phosphate + H+ + fa3coa,Iso-C15:0 CoA Isopentadecanoyl-CoA -> 1-isopentadecanoyl-sn-glycerol 3-phosphate (13-methyl-tetradecanoyl, iso-C15) + CoA in the cytoplasm. isopentadecanoyl-glycerol-3-phosphate O-acyltransferase (EC 2.3.1.15), encoded by WP_003565428.1 or (LCBD_RS07915 and LCBD_RS08885).
- 1-isopentadecanoyl-sn-glycerol 3-phosphate (13-methyl-tetradecanoyl, iso-C15) + fa3coa,Iso-C15:0 CoA Isopentadecanoyl-CoA -> CoA + H+ + 1,2-diisopentadecanoyl-sn-glycerol 3-phosphate (13-methyl-tetradecanoyl, iso-C15) in the cytoplasm. isopentadecanoyl-1-acylglycerol-3-phosphate O-acyltransferase (EC 2.3.1.51), encoded by WP_003564418.1 or LCBD_RS08760 or WP_012491383.1 or WP_003575293.1.
- CTP + H+ + 1,2-diisopentadecanoyl-sn-glycerol 3-phosphate (13-methyl-tetradecanoyl, iso-C15) -> CDP-1,2-diisopentadecanoylglycerol (13-methyl-tetradecanoyl, iso-C15) + Diphosphate in the cytoplasm. isopentadecanoyl-phosphatidate cytidylyltransferase (EC 2.7.7.41), encoded by WP_003565800.1 or LCBD_RS08720.
- CDP-1,2-diisopentadecanoylglycerol (13-methyl-tetradecanoyl, iso-C15) + Glycerol 3-phosphate -> CMP + H+ + Phosphatidylglycerophosphate (13-methyltetradecanoyl, iso-C15) in the cytoplasm. isopentadecanoyl-CDPdiacylglycerolsn-glycerol-3-phosphate 3-phosphatidyltransferase (EC 2.7.8.5), encoded by WP_003564171.1 or LCBD_RS05055.
- H2O + Phosphatidylglycerophosphate (13-methyltetradecanoyl, iso-C15) -> Phosphatidylglycerol (13-methyltetradecanoyl, iso-C15) + phosphate in the cytoplasm. isopentadecanoyl-Phosphatidylglycerophosphate phosphohydrolase (EC 3.1.3.27), encoded by WP_003566812.1.
- Glycerol 3-phosphate + H+ + fa6coa,Iso-C16:0 CoA Isohexadecanoyl-CoA -> 1-isohexadecanoyl-sn-glycerol 3-phosphate (14-methyl-pentadecanoyl, iso-C16) + CoA in the cytoplasm. isohexadecanoyl-glycerol-3-phosphate O-acyltransferase (EC 2.3.1.15), encoded by WP_003565428.1 or (LCBD_RS08885 and LCBD_RS07915).
- 1-isohexadecanoyl-sn-glycerol 3-phosphate (14-methyl-pentadecanoyl, iso-C16) + fa6coa,Iso-C16:0 CoA Isohexadecanoyl-CoA -> CoA + H+ + 1,2-diisohexadecanoyl-sn-glycerol 3-phosphate (14-methyl-pentadecanoyl, iso-C16) in the cytoplasm. isohexadecanoyl-1-acylglycerol-3-phosphate O-acyltransferase (EC 2.3.1.51), encoded by WP_003575293.1 or WP_012491383.1 or WP_003564418.1 or LCBD_RS08760.
- CTP + H+ + 1,2-diisohexadecanoyl-sn-glycerol 3-phosphate (14-methyl-pentadecanoyl, iso-C16) -> CDP-1,2-diisohexadecanoylglycerol (14-methyl-pentadecanoyl, iso-C16) + Diphosphate in the cytoplasm. isohexadecanoyl-phosphatidate cytidylyltransferase (EC 2.7.7.41), encoded by LCBD_RS08720 or WP_003565800.1.
- CDP-1,2-diisohexadecanoylglycerol (14-methyl-pentadecanoyl, iso-C16) + Glycerol 3-phosphate -> CMP + H+ + Phosphatidylglycerophosphate (14-methylpentadecanoyl, iso-C16) in the cytoplasm. isohexadecanoyl-CDPdiacylglycerolsn-glycerol-3-phosphate 3-phosphatidyltransferase (EC 2.7.8.5), encoded by LCBD_RS05055 or WP_003564171.1.
- H2O + Phosphatidylglycerophosphate (14-methylpentadecanoyl, iso-C16) -> Phosphatidylglycerol (14-methylpentadecanoyl, iso-C16) + phosphate in the cytoplasm. isohexadecanoyl-Phosphatidylglycerophosphate phosphohydrolase (EC 3.1.3.27), encoded by WP_003566812.1.
- Glycerol 3-phosphate + fa11coa, Iso-C17:0 CoA Isoheptadecanoyl-CoA -> 1-isoheptadecanoyl-sn-glycerol 3-phosphate (15-methyl-hexadecanoyl, iso-C17) + CoA in the cytoplasm. isoheptadecanoyl-glycerol-3-phosphate O-acyltransferase (EC 2.3.1.15), encoded by WP_003565428.1 or (LCBD_RS07915 and LCBD_RS08885).
- 1-isoheptadecanoyl-sn-glycerol 3-phosphate (15-methyl-hexadecanoyl, iso-C17) + fa11coa, Iso-C17:0 CoA Isoheptadecanoyl-CoA -> CoA + 1,2-diisoheptadecanoyl-sn-glycerol 3-phosphate (15-methyl-hexadecanoyl, iso-C17) in the cytoplasm. isoheptadecanoyl-1-acylglycerol-3-phosphate O-acyltransferase (EC 2.3.1.51), encoded by WP_003564418.1 or LCBD_RS08760 or WP_012491383.1 or WP_003575293.1.
- CTP + H+ + 1,2-diisoheptadecanoyl-sn-glycerol 3-phosphate (15-methyl-hexadecanoyl, iso-C17) -> CDP-1,2-diisoheptadecanoylglycerol (15-methyl-hexadecanoyl, iso-C17) + Diphosphate in the cytoplasm. isoheptadecanoyl-phosphatidate cytidylyltransferase (EC 2.7.7.41), encoded by WP_003565800.1 or LCBD_RS08720.
- CDP-1,2-diisoheptadecanoylglycerol (15-methyl-hexadecanoyl, iso-C17) + Glycerol 3-phosphate -> CMP + H+ + Phosphatidylglycerophosphate (15-methyl-hexadecanoyl, iso-C17) in the cytoplasm. isoheptadecanoyl-CDPdiacylglycerolsn-glycerol-3-phosphate 3-phosphatidyltransferase (EC 2.7.8.5), encoded by WP_003564171.1 or LCBD_RS05055.
- H2O + Phosphatidylglycerophosphate (15-methyl-hexadecanoyl, iso-C17) -> Phosphatidylglycerol (15-methyl-hexadecanoyl, iso-C17) + phosphate in the cytoplasm. isoheptadecanoyl-Phosphatidylglycerophosphate phosphohydrolase (EC 3.1.3.27), encoded by WP_003566812.1.
- CDP-1,2-diisoheptadecanoylglycerol (15-methyl-hexadecanoyl, iso-C17) + L-serine -> CMP + H+ + Phosphatidylserine (15-methyl-hexadecanoyl, iso-C17) in the cytoplasm. isoheptadecanoyl-CDPdiacylglycerol-serine O-phosphatidyltransferase (EC 2.7.8.8), no gene assigned.
- H+ + Phosphatidylserine (15-methyl-hexadecanoyl, iso-C17) -> CO2 + Phosphatidylethanolamine (15-methyl-hexadecanoyl, iso-C17) in the cytoplasm. isoheptadecanoyl-phosphatidylserine decarboxylase (EC 4.1.1.65), no gene assigned.
- CTP + Glycerol 3-phosphate + H+ -> CDPglycerol + Diphosphate in the cytoplasm. glycerol-3-phosphate cytidylyltransferase (EC 2.7.7.39), no gene assigned.
- Glycerol 3-phosphate + NADP+ -> Dihydroxyacetone phosphate + H+ + NADPH in the cytoplasm. glycerol-3-phosphate dehydrogenase (NADP) (EC 1.1.1.94), encoded by LCBD_RS05185 or LCBD_RS05185.
- Glycerol 3-phosphate + Ubiquinone-8 -> Dihydroxyacetone phosphate + Ubiquinol-8 in the cytoplasm. glycerol-3-phosphate dehydrogenase (ubiquinone-8) (EC 1.1.99.5), encoded by LCBD_RS03520 or LCBD_RS03525.
- Glycerol 3-phosphate + Menaquinone 8 -> Dihydroxyacetone phosphate + Menaquinol 8 in the cytoplasm. glycerol-3-phosphate dehydrogenase (menaquinone-8) (EC 1.1.99.5), encoded by LCBD_RS03525 or LCBD_RS03520.
- 2-Demethylmenaquinone 8 + Glycerol 3-phosphate -> 2-Demethylmenaquinol 8 + Dihydroxyacetone phosphate in the cytoplasm. glycerol-3-phosphate dehydrogenase (demethylmenaquinone-8) (EC 1.1.99.5), encoded by LCBD_RS03520 or LCBD_RS03525.
- FAD + Glycerol 3-phosphate -> Dihydroxyacetone phosphate + FADH2 in the cytoplasm. glycerol 3 phosphate dehydrogenase FAD (EC 1.1.5.3), encoded by LCBD_RS03525 or LCBD_RS03520.
- Glycerol 3-phosphate + O2 -> Dihydroxyacetone phosphate + Hydrogen peroxide in the cytoplasm. glycerol 3 phosphate oxidase (EC 1.1.3.21), encoded by WP_012491145.1 or WP_012491144.1.
- Acetyl-CoA + H2O + 2,3,4,5-Tetrahydrodipicolinate <-> N Acetyl L 2 amino 6 oxopimelate + CoA in the cytoplasm. apolipoprotein N acyl transferase (EC 2.3.1.-), encoded by 998820.3.2306.peg or 998820.3.891.peg.
- CTP + D-Fructose 6-phosphate <-> CDP + D-Fructose 1,6-bisphosphate + H+ in the cytoplasm. CTP:D-fructose-6-phosphate 1-phosphotransferase, encoded by LCBD_RS06935.
- 1,2-Diacyl-sn-glycerol (didodecanoyl, n-C12:0) + ATP -> ADP + H+ + 1,2-didodecanoyl-sn-glycerol 3-phosphate in the cytoplasm. diacylglycerol kinase (n-C12:0) (EC 2.7.1.107), encoded by WP_003564476.1 or WP_003565665.1 or LCBD_RS08415 or WP_003575738.1.
- 1,2-Diacyl-sn-glycerol (ditetradecanoyl, n-C14:0) + ATP -> ADP + H+ + 1,2-ditetradecanoyl-sn-glycerol 3-phosphate in the cytoplasm. diacylglycerol kinase (n-C14:0) (EC 2.7.1.107), encoded by LCBD_RS08415 or WP_003575738.1 or WP_003564476.1 or WP_003565665.1.
- 1,2-Diacyl-sn-glycerol (ditetradec-7-enoyl, n-C14:1) + ATP -> ADP + H+ + 1,2-ditetradec-7-enoyl-sn-glycerol 3-phosphate in the cytoplasm. diacylglycerol kinase (n-C14:1) (EC 2.7.1.107), encoded by WP_003565665.1 or WP_003564476.1 or LCBD_RS08415 or WP_003575738.1.
- 1,2-Diacyl-sn-glycerol (dihexadecanoyl, n-C16:0) + ATP -> ADP + H+ + 1,2-dihexadecanoyl-sn-glycerol 3-phosphate in the cytoplasm. diacylglycerol kinase (n-C16:0) (EC 2.7.1.107), encoded by LCBD_RS08415 or WP_003575738.1 or WP_003565665.1 or WP_003564476.1.
- 1,2-Diacyl-sn-glycerol (dihexadec-9-enoyl, n-C16:1) + ATP -> ADP + H+ + 1,2-dihexadec-9-enoyl-sn-glycerol 3-phosphate in the cytoplasm. diacylglycerol kinase (n-C16:1) (EC 2.7.1.107), encoded by WP_003565665.1 or WP_003564476.1 or WP_003575738.1 or LCBD_RS08415.
- 1,2-Diacyl-sn-glycerol (dioctadecanoyl, n-C18:0) + ATP -> ADP + H+ + 1,2-dioctadecanoyl-sn-glycerol 3-phosphate in the cytoplasm. diacylglycerol kinase (n-C18:0) (EC 2.7.1.107), encoded by LCBD_RS08415 or WP_003575738.1 or WP_003565665.1 or WP_003564476.1.
- 1,2-Diacyl-sn-glycerol (dioctadec-11-enoyl, n-C18:1) + ATP -> ADP + H+ + 1,2-dioctadec-11-enoyl-sn-glycerol 3-phosphate in the cytoplasm. diacylglycerol kinase (n-C18:1) (EC 2.7.1.107), encoded by LCBD_RS08415 or WP_003575738.1 or WP_003565665.1 or WP_003564476.1.
- (2-Aminoethyl)phosphonate + CTP + H+ -> CMP-2-aminoethylphosphonate + Diphosphate in the cytoplasm. Ethanolamine-Phosphate Cytidylyltransferase (EC 2.7.7.14), encoded by LCBD_RS09260.
- sn-Glycero-3-phosphocholine + H2O -> Choline + Glycerol 3-phosphate + H+ in the cytoplasm. Glycerophosphodiester Phosphodiesterase (Glycerophosphocholine) (EC 3.1.4.2, 3.1.4.46), encoded by LCBD_RS04290 or WP_012492137.1 or WP_012491677.1 or LCBD_RS14430 or LCBD_RS09490 or WP_012491213.1.
- Choline + NADP+ <-> betaine aldehyde + H+ + NADPH in the cytoplasm. Choline dehydrogenase (NADP), encoded by WP_012492121.1 or WP_012492110.1 or LCBD_RS04090 or WP_012492231.1 or LCBD_RS11665.
- ATP + Choline -> ADP + choline phosphate(1-) + H+ in the cytoplasm. Choline Kinase (EC 2.7.1.32), encoded by WP_003598782.1 or LCBD_RS08320.
- 1,2-Dianteisoheptadecanoyl-sn-glycerol + ATP -> ADP + H+ + 1,2-dianteisoheptadecanoyl-sn-glycerol 3-phosphate (14-methyl-hexadecanoyl, anteiso-C17) in the cytoplasm. anteisoheptadecanoyl-Diacylglycerol kinase (EC 2.7.1.107), encoded by WP_003564476.1 or WP_003565665.1 or WP_003575738.1 or LCBD_RS08415.
- 1,2-Dianteisopentadecanoyl-sn-glycerol + ATP -> ADP + H+ + 1,2-dianteisopentadecanoyl-sn-glycerol 3-phosphate (12-methyl-tetradecanoyl, anteiso-C15) in the cytoplasm. anteisopentadecanoyl-Diacylglycerol kinase (EC 2.7.1.107), encoded by WP_003564476.1 or WP_003565665.1 or WP_003575738.1 or LCBD_RS08415.
- 1,2-Diisoheptadecanoyl-sn-glycerol + ATP -> ADP + H+ + 1,2-diisoheptadecanoyl-sn-glycerol 3-phosphate (15-methyl-hexadecanoyl, iso-C17) in the cytoplasm. isoheptadecanoyl-Diacylglycerol kinase (EC 2.7.1.107), encoded by WP_003575738.1 or LCBD_RS08415 or WP_003565665.1 or WP_003564476.1.
- 1,2-Diisohexadecanoyl-sn-glycerol + ATP -> ADP + H+ + 1,2-diisohexadecanoyl-sn-glycerol 3-phosphate (14-methyl-pentadecanoyl, iso-C16) in the cytoplasm. isohexadecanoyl-Diacylglycerol kinase (EC 2.7.1.107), encoded by LCBD_RS08415 or WP_003575738.1 or WP_003565665.1 or WP_003564476.1.
- 1,2-Diisopentadecanoyl-sn-glycerol + ATP -> ADP + H+ + 1,2-diisopentadecanoyl-sn-glycerol 3-phosphate (13-methyl-tetradecanoyl, iso-C15) in the cytoplasm. isopentadecanoyl-Diacylglycerol kinase (EC 2.7.1.107), encoded by WP_003564476.1 or WP_003565665.1 or LCBD_RS08415 or WP_003575738.1.
- 1,2-Diisotetradecanoyl-sn-glycerol + ATP -> ADP + H+ + 1,2-diisotetradecanoyl-sn-glycerol 3-phosphate (12-methyl-tridecanoyl, iso-C14) in the cytoplasm. isotetradecanoyl-Diacylglycerol kinase (EC 2.7.1.107), encoded by WP_003564476.1 or WP_003565665.1 or WP_003575738.1 or LCBD_RS08415.
- 2-Acyl-Sn-Glycero-3-Phosphocholine <-> lysophosphatidylcholine in the cytoplasm. Lysolecithin 2,3-acylmutase, encoded by LCBD_RS05775 or LCBD_RS05195 or WP_003564385.1.
- 1-Acyl-sn-glycero-3-phosphoethanolamine (n-C12:0) + H2O -> laurate + sn-Glycero-3-phosphoethanolamine + H+ in the cytoplasm. Lysophospholipase L1 (2-acylglycerophosphoethanolamine, n-C12:0) (EC 3.1.1.5), encoded by WP_012491392.1.
- sn-Glycero-3-phosphoethanolamine + H2O -> Ethanolamine + Glycerol 3-phosphate + H+ in the cytoplasm. Glycerophosphodiester phosphodiesterase (Glycerophosphoethanolamine) (EC 3.1.4.46), encoded by WP_012491677.1 or LCBD_RS14430 or WP_012492137.1 or LCBD_RS04290 or WP_012491213.1 or LCBD_RS09490.
- 1-Acyl-sn-glycero-3-phosphoethanolamine (n-C14:0) + H2O -> sn-Glycero-3-phosphoethanolamine + H+ + tetradecanoate (n-C14:0) in the cytoplasm. Lysophospholipase L1 (2-acylglycerophosphoethanolamine, n-C14:0) (EC 3.1.1.5), encoded by WP_012491392.1.
- 1-Acyl-sn-glycero-3-phosphoethanolamine (n-C14:1) + H2O -> sn-Glycero-3-phosphoethanolamine + H+ + tetradecenoate (n-C14:1) in the cytoplasm. Lysophospholipase L1 (2-acylglycerophosphoethanolamine, n-C14:1) (EC 3.1.1.5), encoded by WP_012491392.1.
- 1-Acyl-sn-glycero-3-phosphoethanolamine (n-C16:0) + H2O -> sn-Glycero-3-phosphoethanolamine + H+ + Hexadecanoate (n-C16:0) in the cytoplasm. Lysophospholipase L1 (2-acylglycerophosphoethanolamine, n-C16:0) (EC 3.1.1.5), encoded by WP_012491392.1.
- 1-Acyl-sn-glycero-3-phosphoethanolamine (n-C16:1) + H2O -> sn-Glycero-3-phosphoethanolamine + H+ + Hexadecenoate (n-C16:1) in the cytoplasm. Lysophospholipase L1 (2-acylglycerophosphoethanolamine, n-C16:1) (EC 3.1.1.5), encoded by WP_012491392.1.
- 1-Acyl-sn-glycero-3-phosphoethanolamine (n-C18:0) + H2O -> sn-Glycero-3-phosphoethanolamine + H+ + octadecanoate (n-C18:0) in the cytoplasm. Lysophospholipase L1 (2-acylglycerophosphoethanolamine, n-C18:0) (EC 3.1.1.5), encoded by WP_012491392.1.
- 1-Acyl-sn-glycero-3-phosphoethanolamine (n-C18:1) + H2O -> sn-Glycero-3-phosphoethanolamine + H+ + octadecenoate (n-C18:1) in the cytoplasm. Lysophospholipase L1 (2-acylglycerophosphoethanolamine, n-C18:1) (EC 3.1.1.5), encoded by WP_012491392.1.
- 1-Acyl-sn-glycero-3-phosphoglycerol (n-C12:0) + H2O -> laurate + Glycerophosphoglycerol + H+ in the cytoplasm. Lysophospholipase L1 (2-acylglycerophosphoglycerol, n-C12:0) (EC 3.1.1.5), encoded by WP_012491392.1.
- Glycerophosphoglycerol + H2O -> Glycerol 3-phosphate + Glycerol + H+ in the cytoplasm. Glycerophosphodiester phosphodiesterase (Glycerophosphoglycerol) (EC 3.1.4.46), encoded by WP_012491213.1 or LCBD_RS09490 or LCBD_RS14430 or WP_012491677.1 or WP_012492137.1 or LCBD_RS04290.
- 1-Acyl-sn-glycero-3-phosphoglycerol (n-C14:0) + H2O -> Glycerophosphoglycerol + H+ + tetradecanoate (n-C14:0) in the cytoplasm. Lysophospholipase L1 (2-acylglycerophosphoglycerol, n-C14:0) (EC 3.1.1.5), encoded by WP_012491392.1.
- 1-Acyl-sn-glycero-3-phosphoglycerol (n-C14:1) + H2O -> Glycerophosphoglycerol + H+ + tetradecenoate (n-C14:1) in the cytoplasm. Lysophospholipase L1 (2-acylglycerophosphoglycerol, n-C14:1) (EC 3.1.1.5), encoded by WP_012491392.1.
- 1-Acyl-sn-glycero-3-phosphoglycerol (n-C16:0) + H2O -> Glycerophosphoglycerol + H+ + Hexadecanoate (n-C16:0) in the cytoplasm. Lysophospholipase L1 (2-acylglycerophosphoglycerol, n-C16:0) (EC 3.1.1.5), encoded by WP_012491392.1.
- 1-Acyl-sn-glycero-3-phosphoglycerol (n-C16:1) + H2O -> Glycerophosphoglycerol + H+ + Hexadecenoate (n-C16:1) in the cytoplasm. Lysophospholipase L1 (2-acylglycerophosphoglycerol, n-C16:1) (EC 3.1.1.5), encoded by WP_012491392.1.
- 1-Acyl-sn-glycero-3-phosphoglycerol (n-C18:0) + H2O -> Glycerophosphoglycerol + H+ + octadecanoate (n-C18:0) in the cytoplasm. Lysophospholipase L1 (2-acylglycerophosphoglycerol, n-C18:0) (EC 3.1.1.5), encoded by WP_012491392.1.
- 1-Acyl-sn-glycero-3-phosphoglycerol (n-C18:1) + H2O -> Glycerophosphoglycerol + H+ + octadecenoate (n-C18:1) in the cytoplasm. Lysophospholipase L1 (2-acylglycerophosphoglycerol, n-C18:1) (EC 3.1.1.5), encoded by WP_012491392.1.
- 2-dodecanoyl-sn-glycerol 3-phosphate + H2O -> laurate + Glycerol 3-phosphate + 2 H+ in the cytoplasm. Lysophospholipase L2 (2-acylglycerophosphotidate, n-C12:0) (EC 3.1.1.5), encoded by WP_012491392.1.
- 2-tetradecanoyl-sn-glycerol 3-phosphate + H2O -> Glycerol 3-phosphate + 2 H+ + tetradecanoate (n-C14:0) in the cytoplasm. Lysophospholipase L2 (2-acylglycerophosphotidate, n-C14:0) (EC 3.1.1.5), encoded by WP_012491392.1.
- 2-tetradec-7-enoyl-sn-glycerol 3-phosphate + H2O -> Glycerol 3-phosphate + 2 H+ + tetradecenoate (n-C14:1) in the cytoplasm. Lysophospholipase L2 (2-acylglycerophosphotidate, n-C14:1) (EC 3.1.1.5), encoded by WP_012491392.1.
- 2-hexadecanoyl-sn-glycerol 3-phosphate + H2O -> Glycerol 3-phosphate + 2 H+ + Hexadecanoate (n-C16:0) in the cytoplasm. Lysophospholipase L2 (2-acylglycerophosphotidate, n-C16:0) (EC 3.1.1.5), encoded by WP_012491392.1.
- 2-hexadec-9-enoyl-sn-glycerol 3-phosphate + H2O -> Glycerol 3-phosphate + 2 H+ + Hexadecenoate (n-C16:1) in the cytoplasm. Lysophospholipase L2 (2-acylglycerophosphotidate, n-C16:1) (EC 3.1.1.5), encoded by WP_012491392.1.
- 2-octadecanoyl-sn-glycerol 3-phosphate + H2O -> Glycerol 3-phosphate + 2 H+ + octadecanoate (n-C18:0) in the cytoplasm. Lysophospholipase L2 (2-acylglycerophosphotidate, n-C18:0) (EC 3.1.1.5), encoded by WP_012491392.1.
- 2-octadec-11-enoyl-sn-glycerol 3-phosphate + H2O -> Glycerol 3-phosphate + 2 H+ + octadecenoate (n-C18:1) in the cytoplasm. Lysophospholipase L2 (2-acylglycerophosphotidate, n-C18:1) (EC 3.1.1.5), encoded by WP_012491392.1.
- 2-Acyl-sn-glycero-3-phosphoethanolamine (n-C12:0) + H2O -> laurate + sn-Glycero-3-phosphoethanolamine + H+ in the cytoplasm. Lysophospholipase L2 (2-acylglycerophosphoethanolamine, n-C12:0) (EC 3.1.1.5), encoded by WP_012491392.1.
- 2-Acyl-sn-glycero-3-phosphoethanolamine (n-C14:0) + H2O -> sn-Glycero-3-phosphoethanolamine + H+ + tetradecanoate (n-C14:0) in the cytoplasm. Lysophospholipase L2 (2-acylglycerophosphoethanolamine, n-C14:0) (EC 3.1.1.5), encoded by WP_012491392.1.
- 2-Acyl-sn-glycero-3-phosphoethanolamine (n-C14:1) + H2O -> sn-Glycero-3-phosphoethanolamine + H+ + tetradecenoate (n-C14:1) in the cytoplasm. Lysophospholipase L2 (2-acylglycerophosphoethanolamine, n-C14:1) (EC 3.1.1.5), encoded by WP_012491392.1.
- 2-Acyl-sn-glycero-3-phosphoethanolamine (n-C16:0) + H2O -> sn-Glycero-3-phosphoethanolamine + H+ + Hexadecanoate (n-C16:0) in the cytoplasm. Lysophospholipase L2 (2-acylglycerophosphoethanolamine, n-C16:0) (EC 3.1.1.5), encoded by WP_012491392.1.
- 2-Acyl-sn-glycero-3-phosphoethanolamine (n-C16:1) + H2O -> sn-Glycero-3-phosphoethanolamine + H+ + Hexadecenoate (n-C16:1) in the cytoplasm. Lysophospholipase L2 (2-acylglycerophosphoethanolamine, n-C16:1) (EC 3.1.1.5), encoded by WP_012491392.1.
- 2-Acyl-sn-glycero-3-phosphoethanolamine (n-C18:0) + H2O -> sn-Glycero-3-phosphoethanolamine + H+ + octadecanoate (n-C18:0) in the cytoplasm. Lysophospholipase L2 (2-acylglycerophosphoethanolamine, n-C18:0) (EC 3.1.1.5), encoded by WP_012491392.1.
- 2-Acyl-sn-glycero-3-phosphoethanolamine (n-C18:1) + H2O -> sn-Glycero-3-phosphoethanolamine + H+ + octadecenoate (n-C18:1) in the cytoplasm. Lysophospholipase L2 (2-acylglycerophosphoethanolamine, n-C18:1) (EC 3.1.1.5), encoded by WP_012491392.1.
- 2-Acyl-sn-glycero-3-phosphoglycerol (n-C12:0) + H2O -> laurate + Glycerophosphoglycerol + H+ in the cytoplasm. Lysophospholipase L2 (2-acylglycerophosphoglycerol, n-C12:0) (EC 3.1.1.5), encoded by WP_012491392.1.
- 2-Acyl-sn-glycero-3-phosphoglycerol (n-C14:0) + H2O -> Glycerophosphoglycerol + H+ + tetradecanoate (n-C14:0) in the cytoplasm. Lysophospholipase L2 (2-acylglycerophosphoglycerol, n-C14:0) (EC 3.1.1.5), encoded by WP_012491392.1.
- 2-Acyl-sn-glycero-3-phosphoglycerol (n-C14:1) + H2O -> Glycerophosphoglycerol + H+ + tetradecenoate (n-C14:1) in the cytoplasm. Lysophospholipase L2 (2-acylglycerophosphoglycerol, n-C14:1) (EC 3.1.1.5), encoded by WP_012491392.1.
- 2-Acyl-sn-glycero-3-phosphoglycerol (n-C16:0) + H2O -> Glycerophosphoglycerol + H+ + Hexadecanoate (n-C16:0) in the cytoplasm. Lysophospholipase L2 (2-acylglycerophosphoglycerol, n-C16:0) (EC 3.1.1.5), encoded by WP_012491392.1.
- 2-Acyl-sn-glycero-3-phosphoglycerol (n-C16:1) + H2O -> Glycerophosphoglycerol + H+ + Hexadecenoate (n-C16:1) in the cytoplasm. Lysophospholipase L2 (2-acylglycerophosphoglycerol, n-C16:1) (EC 3.1.1.5), encoded by WP_012491392.1.
- 2-Acyl-sn-glycero-3-phosphoglycerol (n-C18:0) + H2O -> Glycerophosphoglycerol + H+ + octadecanoate (n-C18:0) in the cytoplasm. Lysophospholipase L2 (2-acylglycerophosphoglycerol, n-C18:0) (EC 3.1.1.5), encoded by WP_012491392.1.
- 2-Acyl-sn-glycero-3-phosphoglycerol (n-C18:1) + H2O -> Glycerophosphoglycerol + H+ + octadecenoate (n-C18:1) in the cytoplasm. Lysophospholipase L2 (2-acylglycerophosphoglycerol, n-C18:1) (EC 3.1.1.5), encoded by WP_012491392.1.
- CTP + O-phosphonatoethanaminium(1-) + H+ -> CDP-ethanolamine(1-) + Diphosphate in the cytoplasm. Phosphoethanolamine Cytidyltransferase (EC 2.7.7.14), encoded by LCBD_RS09260.
- 1-alkyl 2-acylglycerol + CDP-ethanolamine(1-) + H+ -> 1-alkyl 2-acylglycerol 3-phosphoethanolamine + CMP + H2O in the cytoplasm. Alkyl Acylglycerol Phosphoethanolamine Transferase, encoded by WP_003565157.1 or LCBD_RS07280.